Carbohydrates and related molecules in an organism or community that the file does not name
Subsystem of W291_S157.asm1 (Gibbons-Lab/2023_cdiff_venturelli), a genome-scale metabolic model of an organism or community that the file does not name. It holds 4 reactions and 3 genes.
The model file names no subsystems; reactions are grouped by the subsystem or pathway that their identifiers have in BiGG, VMH, KEGG or MetaCyc, so a group may be only a fragment of its pathway.

reaction | equation | compartment | EC | gene rule | PMID
BG_CELLB: Beta glucosidase  cellobiose | Cellobiose + H2O -> 2 D-Glucose | extracellular space | 3.2.1.21, 3.2.1.74 | W291_S157_k141_142_108 | -
BG_MADG: Beta glucosidase  methyl alpha D glucoside | H2O + Alpha Methyl D glucoside -> D-Glucose + Methanol | extracellular space | 3.2.1.21 | W291_S157_k141_142_108 | -
BG_MBDG: Beta glucosidase | H2O + Beta Methylglucoside -> D-Glucose + Methanol | extracellular space | 3.2.1.21 | W291_S157_k141_142_108 | -
S6PG: Salicin 6 phosphate glucohydrolase | H2O + Salicin 6-phosphate -> 2 Hydroxymethyl phenol + D-Glucose 6-phosphate | cytosol | 3.2.1.86 | W291_S157_k141_142_108 or W291_S157_k141_142_73 or (W291_S157_k141_142_241 and W291_S157_k141_142_73) | -

Genes: W291_S157_k141_142_108, W291_S157_k141_142_73, W291_S157_k141_142_241